EMBL GEMs Leuconostoc pseudomesenteroides PS12, a genome-scale metabolic model of Leuconostoc pseudomesenteroides PS12: subsystems with one or two reactions
The model file names no subsystems; reactions are grouped by the subsystem or pathway that their identifiers have in BiGG, VMH, KEGG or MetaCyc, so a group may be only a fragment of its pathway.

Ubiquinone and other terpenoid-quinone biosynthesis
- 2-Oxoglutarate + H+ + Isochorismate => 2-Succinyl-6-hydroxy-2,4-cyclohexadiene-1-carboxylate + CO2 + Pyruvate in the cytosol. 2 succinyl 6 hydroxy 2 4 cyclohexadiene 1 carboxylate synthase (EC 2.2.1.9, 2.5.1.64, 4.1.1.71), encoded by WP_036068327.1.

Carbohydrate Metabolism
- (S)-2-Acetolactate + H+ => CO2 + R Acetoin in the cytosol. Acetolactate decarboxylase (EC 4.1.1.5), encoded by WP_004915391.1.

Pyruvate Met
- Acetyl phosphate + H2O => Acetate + H+ + Phosphate in the cytosol. Acylphosphatase (2) (EC 3.6.1.7), encoded by WP_004911975.1.

Nucleotides
- DAMP + DATP <=> 2 DADP in the cytosol. Adenylate kinase (d form), encoded by WP_004911229.1.

Purine metabolism (De novo)
- 5-amino-1-(5-phospho-D-ribosyl)imidazole + ATP + CO2 + H2O => 5-amino-1-(5-phospho-D-ribosyl)imidazole-4-carboxylate + ADP + 2 H+ + Phosphate in the cytosol. Phosphoribosylaminoimidazole carboxylase  ATP dependent, encoded by WP_004915982.1 and WP_004915983.1.

Glycerolipid metabolism
- D-Glyceraldehyde + H+ + NADPH => Glycerol + NADP+ in the cytosol. Alcohol dehydrogenase  glycerol  NADP (EC 1.1.1.72), encoded by WP_004912833.1 or WP_004914018.1.
- ATP + Dihydroxyacetone => ADP + Dihydroxyacetone phosphate + H+ in the cytosol. Dihydroxyacetone kinase (EC 2.7.1.29), encoded by WP_004915361.1.

Sulfur metabolism
- Adenosine 5'-phosphosulfate + Reduced thioredoxin => AMP + 2 H+ + Sulfite + Oxidized thioredoxin in the cytosol. Adenosine 5'-phosphosulfate reductase; (EC 1.8.4.10), no gene assigned.
- 2 Reduced glutathione + Thiosulfate <=> Oxidized glutathione + Hydrogen sulfide + Sulfite in the cytosol. Thiosulfate Reductase (EC 2.8.1.3), no gene assigned.

Aromatic Compound degradation
- CoA + 4 H+ + O-Succinylbenzoyl-CoA <=> Succinyl-CoA + Benzoyl-CoA in the cytosol. Benzoylsuccinyl-CoA thiolase, no gene assigned.
- 4 H+ + Succinyl-CoA + Benzoate <=> Succinate + Benzoyl-CoA in the cytosol. Succinyl:benzoate CoA transferase, no gene assigned.

Lipid & Cell Wall Metabolism
- H2O + 0.02 CDPdiacylglycerol (Saureus) => CMP + 2 H+ + 0.02 Phosphatidate (Saureus) in the cytosol. CDP-Diacylglycerol pyrophostatase (Saureus), no gene assigned.
- CTP + H+ + 0.02 Phosphatidate (Saureus) <=> Diphosphate + 0.02 CDPdiacylglycerol (Saureus) in the cytosol. CDP-Diacylglycerol synthetase (Saureus), encoded by WP_004916054.1.

Cellulose Metabolism
- Phosphate + Cellobiose <=> D-Glucose 1-phosphate + D-Glucose in the cytosol. Cellobiose phosphorylase (EC 2.4.1.20), no gene assigned.

Membrane bioenergetics
- 2 H+ [cytosol] + 0.5 O2 [cytosol] + Menaquinol 7 [cytosol] => H2O [cytosol] + 2 H+ [extracellular space] + Menaquinone 7 [cytosol]. Menaquinol oxidase  71 protons, encoded by WP_004910849.1 and WP_004910851.1.
- H+ + NADH + Menaquinone 7 => NAD+ + Menaquinol 7 in the cytosol. NADH dehydrogenase  Menaquinone 7  no proton, encoded by WP_004912917.1.

Purine metabolism
- ATP + Deoxyadenosine => ADP + DAMP + H+ in the cytosol. Deoxyadenosine kinase (EC 2.7.1.76), encoded by WP_004914881.1.
- ATP + IDP => ADP + ITP in the cytosol. Nucleoside diphosphate kinase  ATPIDP (EC 2.7.4.6), encoded by WP_004910521.1.

Secondary transporters
- 2-Dehydro-3-deoxy-D-gluconate [extracellular space] + H+ [extracellular space] <=> 2-Dehydro-3-deoxy-D-gluconate [cytosol] + H+ [cytosol]. 2-dehydro-3-deoxy-D-gluconate transport via proton symport, reversible, no gene assigned.
- H+ [extracellular space] + D-Sorbitol [extracellular space] => H+ [cytosol] + D-Sorbitol [cytosol]. D sorbitol transport in via proton symport, encoded by WP_004913888.1.

Folate biosynthesis
- Dihydroneopterin => Glycolaldehyde + 2 Amino 4 hydroxy 6 hydroxymethyl 7 8 dihydropteridine in the cytosol. Dihydroneopterin aldolase, no gene assigned.
- 4-Aminobenzoate + 2 Amino 4 hydroxy 6 hydroxymethyl 7 8 dihydropteridine => Dihydropteroate + H2O in the cytosol. Dihydropteroate synthase, no gene assigned.

Fatty acid synthesis
- 3 H+ + Malonyl-[acyl-carrier protein] + 2 NADPH + Octadecanoyl-ACP (n-C18:0ACP) => Acyl carrier protein + CO2 + H2O + 2 NADP+ + Eicosanoyl-ACP (n-C20:0) in the cytosol. Fatty acid biosynthesis (n-C20:0), no gene assigned.

Fructose and mannose metabolism
- D-Fructose 1-phosphate <=> Dihydroxyacetone phosphate + D-Glyceraldehyde in the cytosol. D Fructose 1 phosphate D glyceraldehyde 3 phosphate lyase (EC 4.1.2.13), encoded by WP_004914187.1.
- NAD+ + D-Sorbitol => D-Fructose + H+ + NADH in the cytosol. D sorbitol dehydrogenase  D fructose producing (EC 1.1.1.15), encoded by WP_004913310.1.

Galactose metabolism
- Alpha-D-Galactose 1-phosphate + H+ + UTP <=> Diphosphate + UDPgalactose in the cytosol. Galactose 1 phosphate uridylyltransferase (EC 2.7.7.64), encoded by WP_036067936.1.
- H2O + Raffinose => D-Galactose + Sucrose in the cytosol. Raffinose galactohydrolase (EC 3.2.1.22), encoded by WP_036067939.1.

Glycine, serine and threonine metabolism
- Glycine + H+ + Lipoylprotein => CO2 + S Aminomethyldihydrolipoylprotein in the cytosol. Glycine-cleavage complex (EC 1.4.4.2), no gene assigned.

One carbon pool by folate
- 5,6,7,8-Tetrahydrofolate + S Aminomethyldihydrolipoylprotein => 5,10-Methylenetetrahydrofolate + Ammonium + Dihydrolipolprotein in the cytosol. Glycine cleavage complex (EC 2.1.2.10), no gene assigned.

Glutamate metabolism
- ATP + L-Glutamate + Ammonium => ADP + L-Glutamine + H+ + Phosphate in the cytosol. Glutamine synthetase (EC 6.3.1.2), encoded by WP_004915984.1.

Glyoxylate Metabolism
- Glyoxylate + H+ + NADH => Glycolate + NAD+ in the cytosol. Glycolate dehydrogenase (NAD) (EC 1.1.1.79), encoded by WP_004915814.1.
- Glyoxylate + H+ + NADPH => Glycolate + NADP+ in the cytosol. Glycolate dehydrogenase (NADP) (EC 1.1.1.79), encoded by WP_004915814.1.

Glyoxylate and dicarboxylate metabolism
- Glycolate + O2 => Glyoxylate + Hydrogen peroxide in the cytosol. Glycolate oxidase (EC 1.1.3.15), no gene assigned.

Calvin cycle/Pentose phosphate pathway
- (R)-S-Lactoylglutathione <=> Reduced glutathione + Methylglyoxal in the cytosol. Glyoxalase I; Ni-dependent (EC 4.4.1.5), no gene assigned.

Glutathione metabolism
- 2 Reduced glutathione + Hydrogen peroxide => Oxidized glutathione + 2 H2O in the cytosol. Glutathione peridoxase (EC 1.11.1.9), encoded by WP_004913519.1.

Putative Transporters
- 3-hydroxycinnamic acid [extracellular space] + H+ [extracellular space] <=> 3-hydroxycinnamic acid [cytosol] + H+ [cytosol]. 3-hydroxycinnamic acid transport via proton symport, reversible, no gene assigned.

ATP-driven transport
- ATP [cytosol] + H2O [cytosol] + L-Lysine [extracellular space] => ADP [cytosol] + H+ [cytosol] + L-Lysine [cytosol] + Phosphate [cytosol]. L-lysine transport via ABC system (EC 3.6.3.21), encoded by WP_036068619.1.
- ATP [cytosol] + H2O [cytosol] + L-Threonine [extracellular space] => ADP [cytosol] + H+ [cytosol] + Phosphate [cytosol] + L-Threonine [cytosol]. L-threonine transport via ABC system, encoded by WP_004914177.1 and WP_004914179.1 and WP_004914185.1 and WP_036068786.1 and WP_036068787.1.

Mannitol Metabolism
- NAD+ + D-Mannitol => D-Fructose + H+ + NADH in the cytosol. Mannitol dehydrogenase (fructose) (EC 1.1.1.67), encoded by WP_004913310.1.
- NAD+ + D-Mannitol <=> H+ + D-Mannose + NADH in the cytosol. Mannitol dehydrogenase (EC 1.1.1.255), encoded by WP_004913310.1.

Nicotinate and nicotinamide metabolism
- H+ + Nicotinate + 5-Phospho-alpha-D-ribose 1-diphosphate => Nicotinate D-ribonucleotide + Diphosphate in the cytosol. NAPRTase (EC 2.4.2.11), encoded by WP_004910454.1.

Biomass and maintenance functions
- ATP + H2O => ADP + H+ + Phosphate in the cytosol. Nucleoside-triphosphatase (ATP) (EC 3.6.4.9), encoded by WP_004910910.1 or WP_004914798.1 or WP_004915043.1.
- ATP + H2O => ADP + H+ + Phosphate in the cytosol. ATP maintenance requirement (EC 3.6.1.15, 3.6.1.3, 3.6.1.5), spontaneous (no gene).

Amino Acid Metabolism
- Glyceraldehyde 3-phosphate + L-Glutamine + Alpha-D-Ribose 5-phosphate => L-Glutamate + H+ + 3 H2O + Phosphate + Pyridoxal 5'-phosphate in the cytosol. Pyridoxal-5-phosphate synthase, no gene assigned.
- N2-Acetyl-L-ornithine + L-Glutamate <=> N-Acetyl-L-glutamate + Ornithine in the cytosol. Ornithine transacetylase (EC 2.3.1.35), no gene assigned.

Gluconeogenesis
- H+ + Pyruvate + Lipoamide => CO2 + S-Acetyldihydrolipoamide in the cytosol. Pyruvate dehydrogenase (lipoamide) (EC 1.2.4.1), encoded by WP_036068649.1.
- CoA + S-Acetyldihydrolipoamide <=> Acetyl-CoA + Dihydrolipoamide in the cytosol. Pyruvate dehydrogenase (dihydrolipoamide) reversible (EC 2.3.1.12), no gene assigned.

TCA cycle
- NAD+ + Dihydrolipoamide => H+ + NADH + Lipoamide in the cytosol. Pyruvate dehydrogenase (dihydrolipoamide dehydrogenase) reversible (EC 1.8.1.4), encoded by WP_036068649.1 or WP_036068686.1.

Respiration
- ATP + Diphosphate => ADP + Inorganic triphosphate in the cytosol. Polyphosphate kinase, encoded by WP_004912864.1.

Pyridoxine Metabolism
- 2 Hydrogen peroxide + Pyridoxamine => 2 H2O + Ammonium + 0.5 O2 + Pyridoxal in the cytosol. Pyridoxal oxidase (EC 1.4.3.5), no gene assigned.

Raffinose Metabolism
- H2O + Raffinose => D-Fructose + Melibiose in the cytosol. Raffinose hydrolyzing enzyme (EC 3.2.1.26), encoded by WP_004913514.1.

Alternate Carbon source
- H2O + Raffinose => D-Fructose + Melibiose in the periplasm. Raffinose hydrolase (EC 3.2.1.26), encoded by WP_004913514.1.

Glycogen and sucrose metabolism
- D-Fructose 6-phosphate + UDPglucose => H+ + Sucrose 6-phosphate + UDP in the cytosol. Sucrose phosphate synthase (EC 2.4.1.14), no gene assigned.

Alanine, aspartate and glutamate metabolism
- Pyruvate + L-Serine <=> L-Alanine + Hydroxypyruvate in the cytosol. Serine-pyruvate aminotransferase (EC 2.6.1.51), no gene assigned.

Glycine, serine, alanine, and threonine metabolism
- L-Allo-threonine => Acetaldehyde + Glycine in the cytosol. L-allo-Threonine Aldolase (EC 4.1.2.5), encoded by WP_004913157.1.
- L-Threonine => Acetaldehyde + Glycine in the cytosol. Threonine aldolase (EC 4.1.2.5), encoded by WP_004913157.1.

Thiamine metabolism
- H2O + Thiamin => 4-Amino-5-hydroxymethyl-2-methylpyrimidine + 4-Methyl-5-(2-hydroxyethyl)-thiazole + H+ in the cytosol. Thiaminase (EC 3.5.99.2), encoded by WP_080539896.1.

Tryptophan metabolism
- 2-Oxoglutarate + L-Tryptophan <=> L-Glutamate + Indolepyruvate in the cytosol. Tryptophan transaminase (EC 2.6.1.27), encoded by WP_004910977.1.